2702.107 (emmamglass/bacterialvaginosis_interactions): genome-scale metabolic model of Gardnerella vaginalis
File 2702.107.sbml in the GitHub repository emmamglass/bacterialvaginosis_interactions.

The model has 791 reactions, 867 metabolites and 429 genes. Metabolites by compartment: cytosol 795, extracellular 72.
The model file names no subsystems; reactions are grouped by the subsystem or pathway that their identifiers have in BiGG, VMH, KEGG or MetaCyc, so a group may be only a fragment of its pathway.

Subsystems (reactions, genes):
- Reactions with no subsystem: 89, 51
- Exchange and demand reactions: 73, 0
- Transport: 66, 0
- Purine metabolism: 61, 57
- Pyrimidine metabolism: 37, 36
- Fatty acid biosynthesis: 33, 6
- Metabolism of xenobiotics by cytochrome P450: 20, 2
- Glycolysis / Gluconeogenesis: 18, 31
- Pentose phosphate pathway: 17, 23
- Cysteine and methionine metabolism: 15, 19
- Arginine and proline metabolism: 15, 12
- One carbon pool by folate: 14, 9
- Phenylalanine, tyrosine and tryptophan biosynthesis: 14, 12
- Starch and sucrose metabolism: 13, 17
- Nicotinate and nicotinamide metabolism: 13, 15
- Amino sugar and nucleotide sugar metabolism: 12, 13
- Glycine, serine and threonine metabolism: 12, 12
- Biosynthesis of unsaturated fatty acids: 11, 2
- Terpenoid backbone biosynthesis: 9, 7
- Alanine, aspartate and glutamate metabolism: 9, 13
- Pantothenate and CoA biosynthesis: 8, 6
- Folate biosynthesis: 8, 5
- Thiamine metabolism: 8, 7
- Peptidoglycan biosynthesis: 8, 6
- Porphyrin and chlorophyll metabolism: 8, 9
- Galactose metabolism: 7, 18
- Fructose and mannose metabolism: 7, 7
- Pentose and glucuronate interconversions: 7, 7
- Drug metabolism - other enzymes: 7, 6
- Glycerophospholipid metabolism: 7, 6
- Ubiquinone and other terpenoid-quinone biosynthesis: 7, 4
- Glycerolipid metabolism: 6, 7
- Streptomycin biosynthesis: 6, 11
- Sphingolipid metabolism: 6, 7
- Phenylalanine metabolism: 6, 10
- Propanoate metabolism: 5, 6
- Tyrosine metabolism: 5, 5
- Selenocompound metabolism: 4, 12
- Aminobenzoate degradation: 4, 5
- Pyruvate metabolism: 4, 4
- Riboflavin metabolism: 4, 3
- Vitamin B6 metabolism: 4, 2
- Valine, leucine and isoleucine degradation: 4, 3
- Primary bile acid biosynthesis: 4, 1
- Drug metabolism - cytochrome P450: 4, 2
- Valine, leucine and isoleucine biosynthesis: 3, 3
- Glyoxylate and dicarboxylate metabolism: 3, 4
- Citrate cycle (TCA cycle): 3, 3
- Lysine biosynthesis: 3, 6
- Nitrogen metabolism: 3, 5
- Taurine and hypotaurine metabolism: 3, 2
- Methane metabolism: 3, 3
- D-Glutamine and D-glutamate metabolism: 3, 4
- Carbon fixation in photosynthetic organisms: 3, 3
- D-Alanine metabolism: 2, 4
- Chloroalkane and chloroalkene degradation: 2, 3
- Inositol phosphate metabolism: 2, 1
- Aminoacyl-tRNA biosynthesis: 2, 4
- Naphthalene degradation: 2, 2
- Fatty Acid Degradation: 2, 3
- Tryptophan metabolism: 2, 3
- Fatty acid elongation: 2, 2
- Biotin metabolism: 2, 2
- Butanoate metabolism: 2, 2
- Cyanoamino acid metabolism: 2, 2
- Glutathione metabolism: 2, 1
- Carotenoid biosynthesis: 2, 0
- fructoselysine and psicoselysine degradation: 2, 0
- hypotaurine degradation: 2, 0
- pyoverdine I biosynthesis: 2, 0
- archaetidylserine and archaetidylethanolamine biosynthesis: 2, 0
- lactose degradation II: 1, 4
- enterobacterial common antigen biosynthesis: 1, 1
- Synthesis and degradation of ketone bodies: 1, 1
- ribose phosphorylation: 1, 1
- Butirosin and neomycin biosynthesis: 1, 1
- Glycosphingolipid biosynthesis - ganglio series: 1, 4
- molybdenum cofactor biosynthesis: 1, 3
- Retinol metabolism: 1, 1
- Chlorocyclohexane and chlorobenzene degradation: 1, 1
- Ascorbate and aldarate metabolism: 1, 1
- Sulfur metabolism: 1, 1
- Styrene degradation: 1, 2
- Histidine metabolism: 1, 1
- cyanate degradation: 1, 1
- Limonene and pinene degradation: 1, 1
- Caprolactam degradation: 1, 1
- superpathway of seleno-compound metabolism: 1, 2
- Phenylpropanoid biosynthesis: 1, 2
- phenazine-1-carboxylate biosynthesis: 1, 1
- glycerol degradation V: 1, 1
- base-degraded thiamine salvage: 1, 1
- Biosynthesis of ansamycins: 1, 1
- S-methyl-5'-thioadenosine degradation III: 1, 1
- Steroid hormone biosynthesis: 1, 1
- poly(ribitol phosphate) wall teichoic acid biosynthesis I (B. subtilis): 1, 0
- assimilatory sulfate reduction II: 1, 0
- indole-3-acetate degradation: 1, 0
- L-methionine biosynthesis IV (archaea): 1, 0
- superpathway of ergosterol biosynthesis I: 1, 0
- cellulose degradation I (cellulosome): 1, 0
- iron reduction and absorption: 1, 0

Biomass reaction Biomass Reaction: 0.4 Protein biosynthesis + 0.15 RNA transcription + 0.05 DNA replication + 0.05 Lipid + 0.2 Cell Wall polymer + 0.2 Cofactor Pool + 20 H2O + 20 ATP => Biomass + 20 ADP + 20 Phosphate